bin_066 (David-Lee86/min-com-choc): 5-aminoimidazole ribonucleotide biosynthesis I
Organism: an organism or community that the file does not name
5 reactions and 12 genes.

reaction | equation | compartment | EC | gene rule | PMID
PRPPAMIDOTRANS-RXN: 5-Phosphoribosylamine:pyrophosphate phosphoribosyltransferase | 5-phospho-α-D-ribose 1-diphosphate + L-glutamine + H2O -> 5-phospho-β-D-ribosylamine + diphosphate + L-glutamate | cytosol | - | bin_066_contig18_308317_309789_- | -
GLYRIBONUCSYN-RXN: 5-Phospho-D-ribosylamine:glycine ligase (ADP-forming) | 5-phospho-β-D-ribosylamine + ATP + glycine -> H+ + ADP + phosphate + N1-(5-phospho-β-D-ribosyl)glycinamide | cytosol | - | (bin_066_contig18_303694_304560_-) or (bin_066_contig18_304548_305003_-) | -
GART-RXN: 10-Formyltetrahydrofolate:5'-phosphoribosylglycinamide | an N10-formyltetrahydrofolate + N1-(5-phospho-β-D-ribosyl)glycinamide -> a tetrahydrofolate + N2-formyl-N1-(5-phospho-β-D-ribosyl)glycinamide + H+ | cytosol | - | (bin_066_contig18_307074_307262_-) or (bin_066_contig18_306665_307045_-) | -
FGAMSYN-RXN: 5'-Phosphoribosylformylglycinamide:L-glutamine amido-ligase | ATP + N2-formyl-N1-(5-phospho-β-D-ribosyl)glycinamide + L-glutamine + H2O -> H+ + L-glutamate + ADP + phosphate + 2-(formamido)-N1-(5-phospho-β-D-ribosyl)acetamidine | cytosol | - | (bin_066_contig18_310651_311208_-) or (bin_066_contig18_309774_310607_-) or (bin_066_contig18_312213_312725_-) or (bin_066_contig18_312729_312986_-) or (bin_066_contig18_311199_311978_-) | -
AIRS-RXN: 2-(Formamido)-N1-(5-phosphoribosyl)acetamidine cyclo-ligase | ATP + 2-(formamido)-N1-(5-phospho-β-D-ribosyl)acetamidine -> H+ + ADP + phosphate + 5-amino-1-(5-phospho-β-D-ribosyl)imidazole | cytosol | - | (bin_066_contig18_307255_308115_-) or (bin_066_contig18_308133_308300_-) | -

Genes: bin_066_contig18_307074_307262_-, bin_066_contig18_306665_307045_-, bin_066_contig18_310651_311208_-, bin_066_contig18_309774_310607_-, bin_066_contig18_312213_312725_-, bin_066_contig18_312729_312986_-, bin_066_contig18_311199_311978_-, bin_066_contig18_308317_309789_-, bin_066_contig18_307255_308115_-, bin_066_contig18_308133_308300_-, bin_066_contig18_303694_304560_-, bin_066_contig18_304548_305003_-